One subsystem of Path2Models BMID000000141892, a genome-scale metabolic model of Buchnera aphidicola subsp. Acyrthosiphon pisum (strain Tuc7): 4 reactions and 2 genes.
The model assigns no subsystems; reactions are grouped by the KEGG pathway of their KEGG reaction, so a group may be only a fragment of its pathway. Arrows are two-way because the pipeline did not curate directions.

1. protein N6-(octanoyl)lysine:sulfur sulfurtransferase, EC 2.8.1.8
   2 5'-deoxyadenosine + 2 L-methionine zwitterion + a [lipoyl-carrier protein] N6-lipoyl-L-lysine <=> 2 S-adenosyl-L-methionine + Protein N6-(octanoyl)lysine + 2 a sulfur acceptor  (intracellular)
   Genes: BUAPTUC7_266

2. octanoyl-[acp]:protein N6-octanoyltransferase, EC 2.3.1.181
   apoprotein + octanoyl-[acyl-carrier protein] <=> Protein N6-(octanoyl)lysine + holo-[acyl-carrier protein]  (intracellular)
   Genes: BUAPTUC7_265

3. lipoyl-[acp]:protein N6-lipoyltransferase, EC 2.3.1.181
   holo-[acyl-carrier protein] + a [lipoyl-carrier protein] N6-lipoyl-L-lysine <=> Lipoyl-[acp] + apoprotein  (intracellular)
   Genes: BUAPTUC7_265

4. octanoyl-[acp]:sulfur sulfurtransferase, EC 2.8.1.8
   2 5'-deoxyadenosine + 2 L-methionine zwitterion + Lipoyl-[acp] <=> 2 S-adenosyl-L-methionine + 2 a sulfur acceptor + octanoyl-[acyl-carrier protein]  (intracellular)
   Genes: BUAPTUC7_266

Subsystem: Lipoic acid metabolism